R_bromii_L263 (cumbof/muODE): indole-3-acetate biosynthesis IV (bacteria)
Organism: an organism or community that the file does not name
8 reactions and 1 gene.

1. Acetamide amidohydrolase, EC 3.5.1.4
   H2O + Acetamide → NH3 + Acetate  (cytosol)
   Genes: NZ_DS480318_1_139

2. 2-phenylacetamide amidohydrolase, EC 3.5.1.4
   H2O + H+ + 2-Phenylacetamide → NH3 + PACT  (cytosol)
   Genes: NZ_DS480318_1_139

3. Indole-3-acetamide amidohydrolase, EC 3.5.1.4
   H2O + Indole-3-acetamide → NH3 + Indoleacetate  (cytosol)
   Genes: NZ_DS480318_1_139

4. 4-Guanidinobutanamide amidohydrolase, EC 3.5.1.4
   H2O + 4-Guanidinobutanamide → NH3 + 4-Guanidinobutanoate  (cytosol)
   Genes: NZ_DS480318_1_139

5. AMID5, EC 3.5.1.4
   H2O + Acrylamide → NH3 + Acrylate  (cytosol)
   Genes: NZ_DS480318_1_139

6. Acylamide aminohydrolase, EC 3.5.1.4
   H2O + Benzamide → NH3 + Benzoate  (cytosol)
   Genes: NZ_DS480318_1_139

7. Monocarboxylic acid amide amidohydrolase, EC 3.5.1.4
   H2O + Monocarboxylic acid amide → NH3 + Carboxylic acid  (cytosol)
   Genes: NZ_DS480318_1_139

8. Nicotinamidase, EC 3.5.1.4
   H2O + Nicotinamide → NH3 + Niacin  (cytosol)
   Genes: NZ_DS480318_1_139